SRR9219958.asm1 (Gibbons-Lab/2021_microbiome_course_data): Amino acids and related molecules
Organism: an organism or community that the file does not name
16 reactions and 9 genes.
The model file names no subsystems; reactions are grouped by the subsystem or pathway that their identifiers have in BiGG, VMH, KEGG or MetaCyc, so a group may be only a fragment of its pathway.

reaction | equation | compartment | EC | gene rule | PMID
APATi: Tetrahydrodipicolinate acetyltransferase | Acetyl-CoA + H2O + 2,3,4,5-Tetrahydrodipicolinate <=> N Acetyl L 2 amino 6 oxopimelate + CoA | cytosol | 2.3.1.-, 2.3.1.89 | k141_140_11 | -
APTA1i: Acetyl L L diaminopimelate aminotransferase | N Acetyl L 2 amino 6 oxopimelate + L-Glutamate => N6 Acetyl LL 2 6 diaminopimelate + 2-Oxoglutarate | cytosol | - | k141_140_15 | -
ADPDA: N6 acetyl LL 2 6 diaminoheptanedioate amidohydrolase | N6 Acetyl LL 2 6 diaminopimelate + H2O <=> LL-2,6-Diaminoheptanedioate + Acetate | cytosol | - | k141_140_14 | -
HSTPTr: Histidinol phosphate transaminase | L-Glutamate + 3-(Imidazol-4-yl)-2-oxopropyl phosphate <=> 2-Oxoglutarate + L-Histidinol phosphate | cytosol | 2.6.1.9 | - | -
FGLU_1: Formimidoylglutamase | N-Formimidoyl-L-glutamate + H2O => Formamide + L-Glutamate | cytosol | 3.5.3.8 | - | -
HIBHr: 3 hydroxyisobutyryl CoA hydrolase | H2O + S 3 Hydroxyisobutyryl CoA C25H38N7O18P3S => 3-Hydroxy-2-methylpropanoate + CoA + 2 H+ | cytosol | 3.1.2.4 | - | -
HIBD: 3 hydroxyisobutyrate dehydrogenase | 3-Hydroxy-2-methylpropanoate + NAD+ => 2-Methyl-3-oxopropanoate + H+ + NADH | cytosol | - | k141_55_50 | -
OCBT_1: Ornithine carbamoyltransferase | Carbamoyl phosphate + L Ornithine <=> L-Citrulline + H+ + Phosphate | cytosol | 2.1.3.3 | k141_96_36 | -
SALADC2: Sulfinoalanine decarboxylase | L-Cysteate + H+ => CO2 + Taurine | cytosol | 4.1.1.15, 4.1.1.29 | - | -
SHSL3: O succinylhomoserine lyase  methanethiol | Methanethiol + O-Succinyl-L-homoserine => H+ + L-Methionine + Succinate | cytosol | 4.2.99.9 | k141_140_3 | -
METSR_R2: L methionine R oxide  H2O2 | Hydrogen peroxide + L-Methionine => H2O + L methionine R oxide | cytosol | - | k141_117_55 | -
METSR_R1: L methionine R oxide reductase  trdrd | L methionine R oxide + Reduced thioredoxin => H2O + L-Methionine + Oxidized thioredoxin | cytosol | - | k141_117_55 | -
METSR_S2: L methionine S oxide reductase  H2O2 | Hydrogen peroxide + L-Methionine => H2O + L Methionine S oxide | cytosol | - | k141_171_8 | -
METSR_S1: L methionine S oxide reductase  trdrd | L Methionine S oxide + Reduced thioredoxin => H2O + L-Methionine + Oxidized thioredoxin | cytosol | 1.8.4.13, 1.8.4.14 | k141_171_8 | -
TRPAS1: Tryptophanase  L cysteine | L-Cysteine + H2O => Hydrogen sulfide + Ammonium + Pyruvate | cytosol | 4.4.1.1, 4.4.1.28, 4.4.1.8 | k141_140_3 | -
UNK5: 2 keto 4 methylthiobutyrate transamination | 2-keto-4-methylthiobutyrate + L-Aspartate => L-Methionine + Oxaloacetate | cytosol | - | k141_0_16 | -